Galactose metabolism in Yarrowia lipolytica
Subsystem of Genome-scale model of Yarrowia lipolytica W29 (yhong075-sketch/iyali26_gem), a genome-scale metabolic model of Yarrowia lipolytica. It holds 5 reactions and 4 genes.

1. galactokinase (R318), EC 2.7.1.6
   ATP + D-Galactose -> Ps hs 18 1 18 1 + ADP + Alpha-D-Galactose 1-phosphate  (cytoplasm)
   Genes: COBRAProtein354 [YALI1C18258g]

2. galactose-1-phosphate uridylyltransferase (R319), EC 2.7.7.10
   Ps hs 18 1 18 1 + UTP + Alpha-D-Galactose 1-phosphate -> Diphosphate + D-Galactose  (cytoplasm)
   Genes: COBRAProtein355 [YALI1F31405g]

3. UDPglucose 4-epimerase (R779), EC 5.1.3.2
   D-Glucose <-> D-Galactose  (cytoplasm)
   Genes: COBRAProtein655 [YALI1E31754g]

4. UDPglucose--hexose-1-phosphate uridylyltransferase (R780), EC 2.7.7.12
   D-Glucose + Alpha-D-Galactose 1-phosphate <-> D-Galactose + D-Glucose 1-phosphate  (cytoplasm)
   Genes: COBRAProtein355 [YALI1F31405g]

5. UTP-glucose-1-phosphate uridylyltransferase (R793), EC 2.7.7.9
   Ps hs 18 1 18 1 + UTP + D-Glucose 1-phosphate <-> D-Glucose + Diphosphate  (cytoplasm)
   Genes: COBRAProtein662 [YALI1A02775g]